One subsystem of GCA_900106755.1 (dienerlab/2026_strain_course), a genome-scale metabolic model of an organism or community that the file does not name: 3 reactions and 3 genes.

1. L-histidine ammonia-lyase (urocanate-forming), EC 4.3.1.3
   L-Histidine -> NH3 + Urocanate  (cytosol)
   Genes: FNNN01000020_1_17 or FNNN01000020_1_19

2. 4,5-Dihydro-4-oxo-5-imidazolepropanoate hydro-lyase, EC 4.2.1.49
   H2O + Urocanate -> H+ + 4-Imidazolone-5-propanoate  (cytosol)
   Genes: FNNN01000020_1_21

3. 4-imidazolone-5-propanoate amidohydrolase, EC 3.5.2.7
   H+ + H2O + 4-Imidazolone-5-propanoate -> N-Formimino-L-glutamate  (cytosol)
   Genes: FNNN01000020_1_19

Genes: FNNN01000020_1_17, FNNN01000020_1_19, FNNN01000020_1_21

Subsystem: L-histidine degradation I